Pathway: Purine metabolism - Azospirillum sp. TSA2s
KEGG pathway azp00230
Organism: Azospirillum sp. TSA2s (Prokaryotes > Bacteria > Alphaproteobacteria > Azospirillum)
Derived from the reference map by orthology, which does not show that the pathway is active here.
Only part of this genome's gene assignments is listed here.
Class: Metabolism > Nucleotide metabolism

[De novo purine biosynthesis, PRPP + glutamine => IMP (module M00048, complete in this genome)]
(1) 5-Phospho-alpha-D-ribose 1-diphosphate + L-Glutamine => 5-Phosphoribosylamine. Reaction R01072.
(2) 5-Phosphoribosylamine => 5'-Phosphoribosylglycinamide. ATP + 5-Phosphoribosylamine + Glycine <=> ADP + Orthophosphate + 5'-Phosphoribosylglycinamide (R04144, EC 6.3.4.13). Catalysed by phosphoribosylamine---glycine ligase: purD (E6C67_23350).
(3) 5'-Phosphoribosylglycinamide => 5'-Phosphoribosyl-N-formylglycinamide. Reaction R04325 or R06974.
(4) 5'-Phosphoribosyl-N-formylglycinamide => 2-(Formamido)-N1-(5'-phosphoribosyl)acetamidine. ATP + 5'-Phosphoribosyl-N-formylglycinamide + L-Glutamine + H2O <=> ADP + Orthophosphate + 2-(Formamido)-N1-(5'-phosphoribosyl)acetamidine + L-Glutamate (R04463, EC 6.3.5.3). Catalysed by phosphoribosylformylglycinamidine synthase subunit PurS: purS (E6C67_30745); phosphoribosylformylglycinamidine synthase subunit PurQ / glutaminase: purQ (E6C67_24660); phosphoribosylformylglycinamidine synthase subunit PurL: purL (E6C67_24655).
(5) 2-(Formamido)-N1-(5'-phosphoribosyl)acetamidine => Aminoimidazole ribotide. ATP + 2-(Formamido)-N1-(5'-phosphoribosyl)acetamidine <=> ADP + Orthophosphate + Aminoimidazole ribotide (R04208, EC 6.3.3.1). Catalysed by phosphoribosylformylglycinamidine cyclo-ligase: E6C67_33470.
(6) Aminoimidazole ribotide => 5-Carboxyamino-1-(5-phospho-D-ribosyl)imidazole. Reaction R07404.
(7) 5-Carboxyamino-1-(5-phospho-D-ribosyl)imidazole <=> 1-(5-Phospho-D-ribosyl)-5-amino-4-imidazolecarboxylate (R07405, EC 5.4.99.18). Catalysed by 5-(carboxyamino)imidazole ribonucleotide mutase: purE (E6C67_22170).
(8) 1-(5-Phospho-D-ribosyl)-5-amino-4-imidazolecarboxylate <=> 1-(5'-Phosphoribosyl)-5-amino-4-(N-succinocarboxamide)-imidazole. Reaction R04591.
(9) 1-(5'-Phosphoribosyl)-5-amino-4-(N-succinocarboxamide)-imidazole <=> 1-(5'-Phosphoribosyl)-5-amino-4-imidazolecarboxamide. Reaction R04559.
(10) 1-(5'-Phosphoribosyl)-5-amino-4-imidazolecarboxamide => 1-(5'-Phosphoribosyl)-5-formamido-4-imidazolecarboxamide. 10-Formyltetrahydrofolate + 1-(5'-Phosphoribosyl)-5-amino-4-imidazolecarboxamide <=> Tetrahydrofolate + 1-(5'-Phosphoribosyl)-5-formamido-4-imidazolecarboxamide (R04560, EC 2.1.2.3). Catalysed by phosphoribosylaminoimidazolecarboxamide formyltransferase / IMP cyclohydrolase: purH (E6C67_26460).
(11) 1-(5'-Phosphoribosyl)-5-formamido-4-imidazolecarboxamide <=> IMP. IMP + H2O <=> 1-(5'-Phosphoribosyl)-5-formamido-4-imidazolecarboxamide (R01127, EC 3.5.4.10). Catalysed by phosphoribosylaminoimidazolecarboxamide formyltransferase / IMP cyclohydrolase: purH.

[Adenine ribonucleotide degradation, AMP => Urate (module M00958, partly present)]
(1) AMP => IMP. Reaction R00181.
(2) IMP => Inosine. IMP + H2O <=> Inosine + Orthophosphate (R01126, EC 3.1.3.5). Catalysed by 5'/3'-nucleotidase: surE (E6C67_34145).
(3) From the substrate of step 1: AMP => Adenosine. AMP + H2O <=> Adenosine + Orthophosphate (R00183, EC 3.1.3.5). Catalysed by 5'/3'-nucleotidase: surE.
(4) Adenosine => Inosine. Adenosine + H2O <=> Inosine + Ammonia (R01560, EC 3.5.4.4). Catalysed by purine-nucleoside/S-methyl-5'-thioadenosine phosphorylase / adenosine deaminase: pgeF (E6C67_24360).
(5) Inosine <=> Hypoxanthine. Inosine + Orthophosphate <=> Hypoxanthine + alpha-D-Ribose 1-phosphate (R01863, EC 2.4.2.1). Catalysed by purine-nucleoside/S-methyl-5'-thioadenosine phosphorylase / adenosine deaminase: pgeF.
(6) Hypoxanthine => Xanthine. Reaction R01768 or R01769.
(7) Xanthine => Urate. Reaction R02103 or R02107.

[Guanine ribonucleotide biosynthesis, IMP => GDP,GTP (module M00050, partly present)]
(1) IMP => Xanthosine 5'-phosphate. IMP + NAD+ + H2O <=> Xanthosine 5'-phosphate + NADH + H+ (R01130, EC 1.1.1.205). Catalysed by IMP dehydrogenase: guaB (E6C67_23660).
(2) Xanthosine 5'-phosphate => GMP. ATP + Xanthosine 5'-phosphate + Ammonia <=> AMP + Diphosphate + GMP (R01230, EC 6.3.5.2). Catalysed by GMP synthase (glutamine-hydrolysing): guaA (E6C67_21980). Alternatively: ATP + Xanthosine 5'-phosphate + L-Glutamine + H2O <=> AMP + Diphosphate + GMP + L-Glutamate (R01231, EC 6.3.5.2). Catalysed by GMP synthase (glutamine-hydrolysing): guaA.
(3) GMP <=> GDP. Reaction R00332.
(4) GDP <=> GTP. Reaction R00330.

[Guanine ribonucleotide degradation, GMP => Urate (module M00959, partly present)]
(1) GMP => Guanosine. GMP + H2O <=> Guanosine + Orthophosphate (R01227, EC 3.1.3.5). Catalysed by 5'/3'-nucleotidase: surE.
(2) Guanosine <=> Guanine. Guanosine + Orthophosphate <=> Guanine + alpha-D-Ribose 1-phosphate (R02147, EC 2.4.2.1). Catalysed by purine-nucleoside/S-methyl-5'-thioadenosine phosphorylase / adenosine deaminase: pgeF.
(3) Guanine => Xanthine. Guanine + H2O <=> Xanthine + Ammonia (R01676, EC 3.5.4.3). Catalysed by guanine deaminase: guaD (E6C67_02100).
(4) Xanthine => Urate. Reaction R02103 or R02107.

[Further reactions]
5-Hydroxyisourate => 5-Hydroxy-2-oxo-4-ureido-2,5-dihydro-1H-imidazole-5-carboxylate. 5-Hydroxyisourate + H2O <=> 5-Hydroxy-2-oxo-4-ureido-2,5-dihydro-1H-imidazole-5-carboxylate (R06601, EC 3.5.2.17). Catalysed by 5-hydroxyisourate hydrolase: uraH (E6C67_20975).
5-Hydroxy-2-oxo-4-ureido-2,5-dihydro-1H-imidazole-5-carboxylate => (S)-Allantoin. 5-Hydroxy-2-oxo-4-ureido-2,5-dihydro-1H-imidazole-5-carboxylate <=> (S)-Allantoin + CO2 (R06604, EC 4.1.1.97). Catalysed by 2-oxo-4-hydroxy-4-carboxy-5-ureidoimidazoline decarboxylase: uraD (E6C67_20985).
(S)-Allantoin <=> Allantoate. (S)-Allantoin + H2O <=> Allantoate (R02425, EC 3.5.2.5). Catalysed by allantoinase: puuE (E6C67_20980).
Adenine => Hypoxanthine. Adenine + H2O <=> Hypoxanthine + Ammonia (R01244, EC 3.5.4.2). Catalysed by adenine deaminase: ade (E6C67_08955).
dAMP <=> Deoxyadenosine. dAMP + H2O <=> Deoxyadenosine + Orthophosphate (R02088, EC 3.1.3.5, 3.1.3.89). Catalysed by 5'/3'-nucleotidase: surE; 5'-nucleotidase: E6C67_19225.
Adenosine <=> Adenine. Adenosine + Orthophosphate <=> Adenine + alpha-D-Ribose 1-phosphate (R01561, EC 2.4.2.1). Catalysed by purine-nucleoside/S-methyl-5'-thioadenosine phosphorylase / adenosine deaminase: pgeF.
Xanthosine 5'-phosphate => Xanthosine. Xanthosine 5'-phosphate + H2O <=> Xanthosine + Orthophosphate (R02719, EC 3.1.3.5). Catalysed by 5'/3'-nucleotidase: surE.
Urea => HCO3- + Ammonia. Urea + 2 H2O <=> HCO3- + 2 Ammonia (R13420, EC 3.5.1.5). Catalysed by urease subunit alpha: ureC (E6C67_24180).
ATP => AMP. ATP + H2O <=> AMP + Diphosphate (R00087, EC 3.6.1.9). Catalysed by nucleoside triphosphate diphosphatase: mazG (E6C67_16920).
dGTP => dGMP. dGTP + H2O <=> dGMP + Diphosphate (R01855, EC 3.6.1.-). Catalysed by XTP/dITP diphosphohydrolase: rdgB (E6C67_27780).
dGMP <=> Deoxyguanosine. dGMP + H2O <=> Deoxyguanosine + Orthophosphate (R01968, EC 3.1.3.5, 3.1.3.89). Catalysed by 5'/3'-nucleotidase: surE; 5'-nucleotidase: E6C67_19225.
dGTP => Deoxyguanosine. dGTP + H2O <=> Deoxyguanosine + Triphosphate (R01856, EC 3.1.5.1). Catalysed by dGTPase: E6C67_20355.
GTP => GMP. GTP + H2O <=> GMP + Diphosphate (R00426, EC 3.6.1.9). Catalysed by nucleoside triphosphate diphosphatase: mazG.
ITP => IMP. ITP + H2O <=> IMP + Diphosphate (R00720, EC 3.6.1.66). Catalysed by XTP/dITP diphosphohydrolase: rdgB; nucleoside triphosphate diphosphatase: mazG.
ADP-ribose => D-Ribose 5-phosphate. ADP-ribose + H2O <=> AMP + D-Ribose 5-phosphate (R01054, EC 3.6.1.13, 3.6.1.-). Catalysed by ADP-ribose diphosphatase: E6C67_25405.
XTP => Xanthosine 5'-phosphate. XTP + H2O <=> Xanthosine 5'-phosphate + Diphosphate (R02720, EC 3.6.1.66). Catalysed by XTP/dITP diphosphohydrolase: rdgB.
dITP => 2'-Deoxyinosine 5'-phosphate. dITP + H2O <=> 2'-Deoxyinosine 5'-phosphate + Diphosphate (R03531, EC 3.6.1.66). Catalysed by XTP/dITP diphosphohydrolase: rdgB.
3'-AMP => Adenosine. 3'-AMP + H2O <=> Adenosine + Orthophosphate (R01562, EC 3.1.3.6). Catalysed by 5'/3'-nucleotidase: surE.
Guanosine 3'-phosphate => Guanosine. Guanosine 3'-phosphate + H2O <=> Guanosine + Orthophosphate (R02148, EC 3.1.3.6). Catalysed by 5'/3'-nucleotidase: surE.
Sulfate => Adenylyl sulfate. ATP + Sulfate <=> Diphosphate + Adenylyl sulfate (R00529, EC 2.7.7.4). Catalysed by bifunctional enzyme CysN/CysC: cysN (E6C67_04155), cysC (E6C67_31830).
Adenylyl sulfate => 3'-Phosphoadenylyl sulfate. ATP + Adenylyl sulfate <=> ADP + 3'-Phosphoadenylyl sulfate (R00509, EC 2.7.1.25). Catalysed by bifunctional enzyme CysN/CysC: cysN, cysC.

[Modules complete in this genome]
De novo purine biosynthesis, PRPP + glutamine => IMP (M00048)
